SRR9205943.asm1 (Gibbons-Lab/2021_microbiome_course_data): Thiamine metabolism
Organism: an organism or community that the file does not name
5 reactions and 3 genes.
The model file names no subsystems; reactions are grouped by the subsystem or pathway that their identifiers have in BiGG, VMH, KEGG or MetaCyc, so a group may be only a fragment of its pathway.

1. 4 amino 5 hydroxymethyl 2 methylpyrimidine synthetase (AHMMPS)
   5-amino-1-(5-phospho-D-ribosyl)imidazole + 2 H+ => 4-Amino-5-hydroxymethyl-2-methylpyrimidine + Glycolaldehyde + Phosphate  (cytosol)
   Genes: k141_41_3

2. Thiamin phosphatase (THMP), EC 3.1.3.2
   H2O + Thiamin monophosphate => Phosphate + Thiamin  (cytosol)

3. Thiamine diphosphokinase (TMDPK), EC 2.7.6.2
   ATP + Thiamin => AMP + H+ + Thiamine diphosphate  (cytosol)
   Genes: k141_391_6

4. Thiaminase (TMN), EC 3.5.99.2
   H2O + Thiamin => 4-Amino-5-hydroxymethyl-2-methylpyrimidine + 4-Methyl-5-(2-hydroxyethyl)-thiazole + H+  (cytosol)

5. Thiazole synthesis from xylulose (THZSN_1)
   L-Cysteine + 1-deoxy-D-xylulose + Oxidized ferredoxin + L-Tyrosine => 4-Hydroxy-benzyl alcohol + 4-Methyl-5-(2-hydroxyethyl)-thiazole + CO2 + Reduced ferredoxin + H2O + 2 H+ + Ammonium + Pyruvate  (cytosol)
   Genes: k141_41_4